Polycyclic aromatic hydrocarbon degradation in Streptococcus pyogenes serotype M12 (strain MGAS2096)
Subsystem of Path2Models BMID000000141483, a genome-scale metabolic model of Streptococcus pyogenes serotype M12 (strain MGAS2096). It holds 4 reactions and 6 genes.
The model assigns no subsystems; reactions are grouped by the KEGG pathway of their KEGG reaction, so a group may be only a fragment of its pathway. Arrows are two-way because the pipeline did not curate directions.

reaction | equation | compartment | EC | gene rule | PMID
R05657 | 1-phenanthrol + CH3-R ⇌ L-argininium(1+) + 1-methoxyphenanthrene | intracellular | 2.1.1.- | MGAS2096_Spy0284 or MGAS2096_Spy1016 or MGAS2096_Spy1200 or MGAS2096_Spy1216 or MGAS2096_Spy1287 | -
R09180 | CH3-R + 1-Hydroxy-6-methoxypyrene ⇌ 1,6-Dimethoxypyrene + L-argininium(1+) | intracellular | 2.1.1.- | MGAS2096_Spy0284 or MGAS2096_Spy1016 or MGAS2096_Spy1200 or MGAS2096_Spy1216 or MGAS2096_Spy1287 | -
R07687 | 2 H(+) + dioxygen + acene + 2 e(-) ⇌ Anthracene-9,10-dihydrodiol | intracellular | 1.14.-.- | MGAS2096_Spy0991 | -
R09177 | H(+) + S-adenosyl-L-homocysteine + 1-Methoxypyrene ⇌ S-adenosyl-L-methionine + 1-Hydroxypyrene | intracellular | 2.1.1.- | MGAS2096_Spy0284 or MGAS2096_Spy1016 or MGAS2096_Spy1200 or MGAS2096_Spy1216 or MGAS2096_Spy1287 | -